AGORA2 Ruminococcus nov ERR2230055: Plant polysaccharide degradation
Organism: Ruminococcus nov ERR2230055
5 reactions and 6 genes.

reaction | equation | compartment | EC | gene rule | PMID
ARABASE3e: arabinotriose arabinosidase | Arabinotriose + 2 H2O => 3 L-arabinose | extracellular space | 3.2.1.55 | ERR2230055.contigs.RAST.CDS.1139 or ERR2230055.contigs.RAST.CDS.2049 | -
STYSGH: a-galactosidase (stachyose) | H2O + Stachyose <=> D-Galactose + Raffinose | cytosol | 3.2.1.22 | ERR2230055.contigs.RAST.CDS.2912 or ERR2230055.contigs.RAST.CDS.2603 or ERR2230055.contigs.RAST.CDS.1880 | -
RAFGH: Raffinose galactohydrolase | H2O + Raffinose => D-Galactose + Sucrose | cytosol | 3.2.1.22 | ERR2230055.contigs.RAST.CDS.2603 or ERR2230055.contigs.RAST.CDS.2912 or ERR2230055.contigs.RAST.CDS.1880 | -
RAFH: raffinose hydrolyzing enzyme | H2O + Raffinose => D-Fructose + Melibiose | cytosol | 3.2.1.26 | ERR2230055.contigs.RAST.CDS.1301 | -
GALS3: a-galactosidase (melibiose) | H2O + Melibiose => D-Galactose + D-glucose | cytosol | 3.2.1.22 | ERR2230055.contigs.RAST.CDS.1880 or ERR2230055.contigs.RAST.CDS.2912 or ERR2230055.contigs.RAST.CDS.2603 | -